Galactose metabolism in Schaalia odontolytica
Subsystem of 1660.0 (lanl/friendlyNets), a genome-scale metabolic model of Schaalia odontolytica. It holds 7 reactions and 8 genes.
The model file names no subsystems; reactions are grouped by the subsystem or pathway that their identifiers have in BiGG, VMH, KEGG or MetaCyc, so a group may be only a fragment of its pathway.

1. ATP:D-tagatose-6-phosphate 1-phosphotransferase (rxn02314_c0), EC 2.7.1.11, 2.7.1.144, 2.7.1.56
   D-Tagatose 6-phosphate + ATP -> D-Tagatose 1,6-biphosphate + ADP + H+  (cytosol)
   Genes: WP_060566343.1

2. D-tagatose 1,6-bisphosphate D-glyceraldehyde-3-phosphate-lyase (glycerone-phosphate-forming) (rxn00787_c0), EC 4.1.2.40
   D-Tagatose 1,6-biphosphate <-> Glycerone-phosphate + Glyceraldehyde3-phosphate  (cytosol)
   Genes: WP_060566344.1

3. UDPglucose 4-epimerase (rxn00214_c0), EC 5.1.3.2
   UDP-glucose <-> UDP-galactose  (cytosol)
   Genes: WP_060566559.1 or WP_060565664.1

4. UDP-D-galactopyranose furanomutase (rxn00358_c0), EC 5.4.99.9
   UDP-galactose <-> UDP-D-galacto-1,4-furanose  (cytosol)
   Genes: WP_060567039.1

5. sucrose glucohydrolase (rxn00575_c0), EC 3.2.1.10, 3.2.1.20, 3.2.1.48
   Sucrose + H2O -> D-Glucose + D-Fructose  (cytosol)
   Genes: WP_060566450.1

6. N-Acetyl-D-galactosamine 6-phosphate amidohydrolase (rxn03504_c0), EC 3.5.1.25
   N-Acetyl-D-galactosamine 6-phosphate + H2O <-> D-Galactosamine 6-phosphate + Acetate  (cytosol)
   Genes: WP_060566934.1

7. ATP:D-galactose 1-phosphotransferase (rxn00808_c0), EC 2.7.1.6
   ATP + Galactose -> D-Galactose 1-phosphate + ADP + H+  (cytosol)
   Genes: WP_060565700.1